Reduced_model_CF_WT_P6_Bio142 (LewisLabUCSD/iCHO3K): FOLATE METABOLISM
Organism: an organism or community that the file does not name
37 reactions and 11 genes.

1. Gamma-glutamyl hydrolase (10FTHF7GLU), lysosomal (GGH_10FTHF7GLUl)
   h2o + 10-formyltetrahydrofolate-[glu](7) => l-glutamate(1-) + 10-formyltetrahydrofolate-[glu](6)  (lysosome)
   Genes: Ggh

2. Gamma-glutamyl hydrolase (10FTHF6GLU), lysosomal (GGH_10FTHF6GLUl)
   h2o + 10-formyltetrahydrofolate-[glu](6) => l-glutamate(1-) + 10-formyltetrahydrofolate-[glu](5)  (lysosome)
   Genes: Ggh

3. Gamma-glutamyl hydrolase (10FTHF5GLU), lysosomal (GGH_10FTHF5GLUl)
   4 h2o + 10-formyltetrahydrofolate-[glu](5) => 4 l-glutamate(1-) + 10-formyltetrahydrofolate  (lysosome)
   Genes: Ggh

4. Gamma-glutamyl hydrolase (7DHF), lysosomal (GGH_7DHFl)
   h2o + heptaglutamyl folate (dhf) => l-glutamate(1-) + haxglutamyl folate (dhf)  (lysosome)
   Genes: Ggh

5. Gamma-glutamyl hydrolase (6DHF), lysosomal (GGH_6DHFl)
   h2o + haxglutamyl folate (dhf) => l-glutamate(1-) + pentaglutamyl folate (dhf)  (lysosome)
   Genes: Ggh

6. Gamma-glutamyl hydrolase (5DHF), lysosomal (GGH_5DHFl)
   4 h2o + pentaglutamyl folate (dhf) => 4 l-glutamate(1-) + 7,8-dihydrofolate  (lysosome)
   Genes: Ggh

7. Gamma-glutamyl hydrolase (7THF), lysosomal (GGH_7THFl)
   h2o + heptaglutamyl folate (thf) => l-glutamate(1-) + hexaglutamyl folate (thf)  (lysosome)
   Genes: Ggh

8. Gamma-glutamyl hydrolase (6THF), lysosomal (GGH_6THFl)
   h2o + hexaglutamyl folate (thf) => l-glutamate(1-) + pentaglutamyl folate (thf)  (lysosome)
   Genes: Ggh

9. Gamma-glutamyl hydrolase (5THF), lysosomal (GGH_5THFl)
   4 h2o + pentaglutamyl folate (thf) => 4 l-glutamate(1-) + 5,6,7,8-tetrahydrofolate  (lysosome)
   Genes: Ggh

10. methylenetetrahydrofolate dehydrogenase (NADP) (MTHFD), EC 1.5.1.5
   NADP+ + 5,10-methylenetetrahydrofolate <=> NADPH + 5,10-methenyltetrahydrofolate  (cytosol)
   Genes: Mthfd1

11. methenyltetrahydrofolate cyclohydrolase (MTHFC), EC 1.5.1.15, 3.5.4.9
   h2o + 5,10-methenyltetrahydrofolate <=> H+ + 10-formyltetrahydrofolate  (cytosol)
   Genes: Mthfd1

12. folylpolyglutamate synthetase (10fthf) (FPGS7)
   4 atp c10h12n5o13p3 + 4 l-glutamate(1-) + 10-formyltetrahydrofolate => 4 H+ + 4 phosphate + 4 adp c10h12n5o10p2 + 10-formyltetrahydrofolate-[glu](5)  (cytosol)
   Genes: Fpgs

13. folylpolyglutamate synthetase (10fthf) (FPGS8)
   atp c10h12n5o13p3 + l-glutamate(1-) + 10-formyltetrahydrofolate-[glu](5) => H+ + phosphate + adp c10h12n5o10p2 + 10-formyltetrahydrofolate-[glu](6)  (cytosol)
   Genes: Fpgs

14. folylpolyglutamate synthetase (10fthf) (FPGS9)
   atp c10h12n5o13p3 + l-glutamate(1-) + 10-formyltetrahydrofolate-[glu](6) => H+ + phosphate + adp c10h12n5o10p2 + 10-formyltetrahydrofolate-[glu](7)  (cytosol)
   Genes: Fpgs

15. methylenetetrahydrofolate dehydrogenase (NAD) (MTHFD2), EC 1.5.1.15
   NAD+ + 5,10-methylenetetrahydrofolate <=> NADH + 5,10-methenyltetrahydrofolate  (cytosol)
   Genes: Mthfd2 or Mthfd1l or LOC100760811

16. methylenetetrahydrofolate dehydrogenase (NAD), mitochondrial (MTHFD2m), EC 1.5.1.15
   NAD+ + 5,10-methylenetetrahydrofolate <=> NADH + 5,10-methenyltetrahydrofolate  (mitochondrion)
   Genes: Mthfd2 or LOC100760811

17. methenyltetrahydrifikate cyclohydrolase, mitochondrial (MTHFCm), EC 1.5.1.15, 3.5.4.9
   h2o + 5,10-methenyltetrahydrofolate <=> H+ + 10-formyltetrahydrofolate  (mitochondrion)
   Genes: Mthfd2 or Mthfd1l or LOC100760811

18. formyltetrahydrofolate dehydrogenase, mitochondrial (FTHFDHm)
   h2o + NADP+ + 10-formyltetrahydrofolate => H+ + co2 + NADPH + 5,6,7,8-tetrahydrofolate  (mitochondrion)
   Genes: Aldh1l2

19. dihydrofolate reductase, mitochondrial (r0226)
   H+ + NADPH + 7,8-dihydrofolate <=> NADP+ + 5,6,7,8-tetrahydrofolate  (mitochondrion)
   Genes: Dhfr

20. dihydrofolate reductase, NAD (DHFRx)
   H+ + NADH + 7,8-dihydrofolate <=> NAD+ + 5,6,7,8-tetrahydrofolate  (mitochondrion)
   Genes: Dhfr

21. formate-tetrahydrofolate ligase, mitochondrial (FTHFLm)
   atp c10h12n5o13p3 + 5,6,7,8-tetrahydrofolate + formate => adp c10h12n5o10p2 + phosphate + 10-formyltetrahydrofolate  (mitochondrion)
   Genes: Mthfd1l

22. methylenetetrahydrofolate dehydrogenase (NADP), mitochondrial (MTHFDm), EC 1.5.1.5
   NADP+ + 5,10-methylenetetrahydrofolate <=> NADPH + 5,10-methenyltetrahydrofolate  (mitochondrion)
   Genes: Mthfd2 or Mthfd1l or LOC100760811

23. S-Aminomethyldihydrolipoylprotein:(6S)-tetrahydrofolate aminomethyltransferase (ammonia-forming) One carbon pool by folate EC:2.1.2.10 (r0522)
   h2o + 5,10-methenyltetrahydrofolate => H+ + 5-formyltetrahydrofolate  (mitochondrion)
   Genes: Amt

24. 5-Formyltetrahydrofolate cyclo-ligase (ADP-forming) One carbon pool by folate EC:6.3.3.2 (r0523)
   atp c10h12n5o13p3 + 5-formyltetrahydrofolate => adp c10h12n5o10p2 + phosphate + 5,10-methenyltetrahydrofolate  (mitochondrion)
   Genes: Mthfs

25. 5,10-methylenetetrahydrofolatereductase (NADPH) (MTHFR3), EC 1.5.1.20
   2 H+ + NADPH + 5,10-methylenetetrahydrofolate => NADP+ + 5-methyltetrahydrofolate  (cytosol)
   Genes: Mthfr

26. Dihydrofolate:NADP+ oxidoreductase One carbon pool by folate / Folate biosynthesis EC:1.5.1.3 (r0514)
   NADPH + folate => NADP+ + 7,8-dihydrofolate  (mitochondrion)
   Genes: Dhfr

27. dihydrofolate reductase (DHFR), EC 1.5.1.3
   H+ + NADPH + 7,8-dihydrofolate <=> NADP+ + 5,6,7,8-tetrahydrofolate  (cytosol)
   Genes: Dhfr

28. folylpolyglutamate synthetase (FPGS)
   4 atp c10h12n5o13p3 + 4 l-glutamate(1-) + 5,6,7,8-tetrahydrofolate => 4 H+ + 4 phosphate + 4 adp c10h12n5o10p2 + pentaglutamyl folate (thf)  (cytosol)
   Genes: Fpgs

29. folylpolyglutamate synthetase (FPGS2)
   atp c10h12n5o13p3 + l-glutamate(1-) + pentaglutamyl folate (thf) => H+ + phosphate + adp c10h12n5o10p2 + hexaglutamyl folate (thf)  (cytosol)
   Genes: Fpgs

30. folylpolyglutamate synthetase (FPGS3)
   atp c10h12n5o13p3 + l-glutamate(1-) + hexaglutamyl folate (thf) => H+ + phosphate + adp c10h12n5o10p2 + heptaglutamyl folate (thf)  (cytosol)
   Genes: Fpgs

31. Formate-tetrahydrofolate ligase (FTHFL)
   atp c10h12n5o13p3 + formate + 5,6,7,8-tetrahydrofolate => phosphate + adp c10h12n5o10p2 + 10-formyltetrahydrofolate  (cytosol)
   Genes: Mthfd1

32. 5,6,7,8-Tetrahydrofolate:NAD+ oxidoreductase One carbon pool by folate EC:1.5.1.3 (DHFR2i)
   H+ + NADH + 7,8-dihydrofolate => NAD+ + 5,6,7,8-tetrahydrofolate  (cytosol)
   Genes: Dhfr

33. folate reductase (FOLR2), EC 1.5.1.3
   NADPH + folate => NADP+ + 7,8-dihydrofolate  (cytosol)
   Genes: Dhfr

34. folylpolyglutamate synthetase (DHF) (FPGS4)
   4 atp c10h12n5o13p3 + 4 l-glutamate(1-) + 7,8-dihydrofolate => 4 H+ + 4 phosphate + 4 adp c10h12n5o10p2 + pentaglutamyl folate (dhf)  (cytosol)
   Genes: Fpgs

35. folylpolyglutamate synthetase (DHF) (FPGS5)
   atp c10h12n5o13p3 + l-glutamate(1-) + pentaglutamyl folate (dhf) => H+ + phosphate + adp c10h12n5o10p2 + haxglutamyl folate (dhf)  (cytosol)
   Genes: Fpgs

36. folylpolyglutamate synthetase (DHF) (FPGS6)
   atp c10h12n5o13p3 + l-glutamate(1-) + haxglutamyl folate (dhf) => H+ + phosphate + adp c10h12n5o10p2 + heptaglutamyl folate (dhf)  (cytosol)
   Genes: Fpgs

37. Dihydrofolate:NAD+ oxidoreductase Folate biosynthesis EC:1.5.1.3 (r0512)
   NAD+ + 7,8-dihydrofolate <=> NADH + folate  (cytosol)
   Genes: Dhfr